A KEGG organism pathway
Organism: Enterobacter sp. PGRG2 (Prokaryotes > Bacteria > Enterobacteria > Enterobacter)
Derived from the reference map by orthology, which does not show that the pathway is active here.

Reaction sequence 1:
(1) Ascorbate => L-Ascorbate 6-phosphate. Protein N(pi)-phospho-L-histidine + Ascorbate <=> Protein histidine + L-Ascorbate 6-phosphate (R07671, EC 2.7.1.194). Catalysed by ascorbate PTS system EIIA or EIIAB component: ulaC (QRD42_07065), QRD42_18380; ascorbate PTS system EIIB component: ulaB (QRD42_07060), QRD42_18375; ascorbate PTS system EIIC component: ulaA (QRD42_07055), QRD42_14475, QRD42_18370.
(2) L-Ascorbate 6-phosphate => 3-Dehydro-L-gulonate 6-phosphate. L-Ascorbate 6-phosphate + H2O <=> 3-Dehydro-L-gulonate 6-phosphate (R07677, EC 3.1.1.-). Catalysed by L-ascorbate 6-phosphate lactonase: ulaG (QRD42_07050).
(3) 3-Dehydro-L-gulonate 6-phosphate => L-Xylulose 5-phosphate. 3-Dehydro-L-gulonate 6-phosphate + H+ <=> L-Xylulose 5-phosphate + CO2 (R07125, EC 4.1.1.85). Catalysed by 3-dehydro-L-gulonate-6-phosphate decarboxylase: QRD42_07070.
(4) L-Xylulose 5-phosphate => L-Ribulose 5-phosphate. L-Ribulose 5-phosphate <=> L-Xylulose 5-phosphate (R03244, EC 5.1.3.22). Catalysed by L-ribulose-5-phosphate 3-epimerase: QRD42_07075.
(5) L-Ribulose 5-phosphate <=> D-Xylulose 5-phosphate (R05850, EC 5.1.3.4). Catalysed by L-ribulose-5-phosphate 4-epimerase: QRD42_07080.

Reaction sequence 2:
(1) UDP-glucose => UDP-glucuronate. UDP-glucose + H2O + 2 NAD+ <=> UDP-glucuronate + 2 NADH + 2 H+ (R00286, EC 1.1.1.22). Catalysed by UDPglucose 6-dehydrogenase: ugd (QRD42_17340).
(2) UDP-glucuronate <=> UDP-D-galacturonate (R01385, EC 5.1.3.6). Catalysed by UDP-glucuronate 4-epimerase: QRD42_17335.

Further reactions:
  D-Glucarate <=> 5-Dehydro-4-deoxy-D-glucarate. D-Glucarate <=> 5-Dehydro-4-deoxy-D-glucarate + H2O (R02752, EC 4.2.1.40). Catalysed by glucarate dehydratase: gudD (QRD42_00680).
  5-Dehydro-4-deoxy-D-glucarate <=> 2-Hydroxy-3-oxopropanoate + Pyruvate. 5-Dehydro-4-deoxy-D-glucarate <=> Pyruvate + 2-Hydroxy-3-oxopropanoate (R02754, EC 4.1.2.20). Catalysed by 2-dehydro-3-deoxyglucarate aldolase: garL (QRD42_02225).
  2-Hydroxy-3-oxopropanoate + Pyruvate <=> 2-Dehydro-3-deoxy-D-glucarate (R03277, EC 4.1.2.20). Catalysed by 2-dehydro-3-deoxyglucarate aldolase: garL.
  D-Glucarate <=> 2-Dehydro-3-deoxy-D-glucarate. D-Glucarate <=> 2-Dehydro-3-deoxy-D-glucarate + H2O (R08056, EC 4.2.1.40). Catalysed by glucarate dehydratase: gudD.
  D-Galactarate <=> 5-Dehydro-4-deoxy-D-glucarate. D-Galactarate <=> 5-Dehydro-4-deoxy-D-glucarate + H2O (R05608, EC 4.2.1.42). Catalysed by galactarate dehydratase: garD (QRD42_02230).

This pathway is Ascorbate and aldarate metabolism - Enterobacter sp. PGRG2.
KEGG pathway enj00053
Class: Metabolism > Carbohydrate metabolism

Modules complete in this genome:
  Ascorbate degradation, ascorbate => D-xylulose-5P (M00550)
  UDP-GlcA/GalA biosynthesis, UDP-Glc => UDP-GlcA => UDP-GalA (M00999)
